seed:Glycerol and Glycerol-3-phosphate Uptake and Utilization/Glycerol to GlyceroneP in Escherichia coli K-12
Subsystem of Escherichia coli str. K-12 substr. MG1655 (brsynth/rpExtractSink), a genome-scale metabolic model of Escherichia coli K-12. It holds 5 reactions and 5 genes.
The model file names no subsystems; reactions are grouped by the subsystem or pathway that their identifiers have in BiGG, VMH, KEGG or MetaCyc, so a group may be only a fragment of its pathway.

reaction | equation | compartment | EC | gene rule | PMID
R42D0EFCB | H(+) + NADPH + dihydroxyacetone phosphate ⇌ NADP(+) + sn-glycerol 3-phosphate | cytoplasm | 1.1.1.94 | GPDA_ECOLI | -
R7B66ACDC | hydrogen cyanide + thiosulfate → 2 H(+) + sulfite + thiocyanate | periplasmic space | 2.8.1.1 | PSPE_ECOLI | -
R923AD9F1 | ATP + glycerol → H(+) + sn-glycerol 3-phosphate + ADP | cytoplasm | 2.7.1.30 | GLPK_ECOLI | -
RA6043DA1 | hydrogen cyanide + thiosulfate → 2 H(+) + sulfite + thiocyanate | cytoplasm | 2.8.1.1 | GLPE_ECOLI | -
RF8D2DD68 | NAD(+) + glycerol → H(+) + NADH + dihydroxyacetone | cytoplasm | 1.1.1.6 | GLDA_ECOLI | -